# Aminoacyl-tRNA biosynthesis - Brucella suis bv. 3
KEGG pathway bsz00970
Organism: Brucella suis bv. 3 (Prokaryotes > Bacteria > Alphaproteobacteria > Brucella)
Genes are placed on KEGG's reference pathway by orthology. The organism may not use every step.
Class: Genetic Information Processing > Translation

Reactions:
* L-Tyrosine => L-Tyrosyl-tRNA(Tyr). ATP + L-Tyrosine + tRNA(Tyr) <=> AMP + Diphosphate + L-Tyrosyl-tRNA(Tyr) (R02918, EC 6.1.1.1). Catalysed by tyrosyl-tRNA synthetase: tyrS (DK67_1823).
* L-Alanine => L-Alanyl-tRNA. ATP + L-Alanine + tRNA(Ala) <=> AMP + Diphosphate + L-Alanyl-tRNA (R03038, EC 6.1.1.7). Catalysed by alanyl-tRNA synthetase: alaS (DK67_1092).
* L-Arginine => L-Arginyl-tRNA(Arg). ATP + L-Arginine + tRNA(Arg) <=> AMP + Diphosphate + L-Arginyl-tRNA(Arg) (R03646, EC 6.1.1.19). Catalysed by arginyl-tRNA synthetase: argS (DK67_1779).
* L-Asparaginyl-tRNA(Asn) => L-Aspartyl-tRNA(Asn). L-Asparaginyl-tRNA(Asn) + L-Glutamate + Orthophosphate + ADP <=> L-Aspartyl-tRNA(Asn) + L-Glutamine + ATP + H2O (R04212, EC 6.3.5.6). Catalysed by aspartyl-tRNA(Asn)/glutamyl-tRNA(Gln) amidotransferase subunit A: DK67_1498, gatA (DK67_2588); aspartyl-tRNA(Asn)/glutamyl-tRNA(Gln) amidotransferase subunit B: gatB (DK67_1802); aspartyl-tRNA(Asn)/glutamyl-tRNA(Gln) amidotransferase subunit C: gatC (DK67_2589).
* L-Cysteine => L-Cysteinyl-tRNA(Cys). ATP + L-Cysteine + tRNA(Cys) <=> AMP + Diphosphate + L-Cysteinyl-tRNA(Cys) (R03650, EC 6.1.1.16). Catalysed by cysteinyl-tRNA synthetase: cysS (DK67_1593).
* Glutaminyl-tRNA => L-Glutamyl-tRNA(Gln). Glutaminyl-tRNA + L-Glutamate + Orthophosphate + ADP <=> L-Glutamyl-tRNA(Gln) + L-Glutamine + ATP + H2O (R03905, EC 6.3.5.7). Catalysed by aspartyl-tRNA(Asn)/glutamyl-tRNA(Gln) amidotransferase subunit A: DK67_1498, gatA; aspartyl-tRNA(Asn)/glutamyl-tRNA(Gln) amidotransferase subunit B: gatB; aspartyl-tRNA(Asn)/glutamyl-tRNA(Gln) amidotransferase subunit C: gatC.
* Glycine => Glycyl-tRNA(Gly). ATP + Glycine + tRNA(Gly) <=> AMP + Diphosphate + Glycyl-tRNA(Gly) (R03654, EC 6.1.1.14). Catalysed by glycyl-tRNA synthetase alpha chain: glyQ (DK67_1335); glycyl-tRNA synthetase beta chain: glyS (DK67_1337).
* L-Histidine => L-Histidyl-tRNA(His). ATP + L-Histidine + tRNA(His) <=> AMP + Diphosphate + L-Histidyl-tRNA(His) (R03655, EC 6.1.1.21). Catalysed by histidyl-tRNA synthetase: hisS (DK67_2208).
* L-Isoleucine => L-Isoleucyl-tRNA(Ile). ATP + L-Isoleucine + tRNA(Ile) <=> AMP + Diphosphate + L-Isoleucyl-tRNA(Ile) (R03656, EC 6.1.1.5). Catalysed by isoleucyl-tRNA synthetase: ileS (DK67_2220).
* L-Leucine => L-Leucyl-tRNA. ATP + L-Leucine + tRNA(Leu) <=> AMP + Diphosphate + L-Leucyl-tRNA (R03657, EC 6.1.1.4). Catalysed by leucyl-tRNA synthetase: leuS (DK67_542).
* L-Lysine => L-Lysyl-tRNA. ATP + L-Lysine + tRNA(Lys) <=> AMP + Diphosphate + L-Lysyl-tRNA (R03658, EC 6.1.1.6). Catalysed by lysyl-tRNA synthetase, class I: lysS (DK67_2749).
* L-Methionine => L-Methionyl-tRNA. ATP + L-Methionine + tRNA(Met) <=> AMP + Diphosphate + L-Methionyl-tRNA (R03659, EC 6.1.1.10). Catalysed by methionyl-tRNA synthetase: metG (DK67_1891).
* L-Methionyl-tRNA + 10-Formyltetrahydrofolate <=> Tetrahydrofolate + N-Formylmethionyl-tRNA (R03940, EC 2.1.2.9). Catalysed by methionyl-tRNA formyltransferase: fmt (DK67_2982).
* L-Phenylalanine => L-Phenylalanyl-tRNA(Phe). ATP + L-Phenylalanine + tRNA(Phe) <=> AMP + Diphosphate + L-Phenylalanyl-tRNA(Phe) (R03660, EC 6.1.1.20). Catalysed by phenylalanyl-tRNA synthetase alpha chain: pheS (DK67_248); phenylalanyl-tRNA synthetase beta chain: pheT (DK67_247).
* L-Proline => L-Prolyl-tRNA(Pro). ATP + L-Proline + tRNA(Pro) <=> AMP + Diphosphate + L-Prolyl-tRNA(Pro) (R03661, EC 6.1.1.15). Catalysed by prolyl-tRNA synthetase: proS (DK67_1729).
* L-Serine => L-Seryl-tRNA(Ser). ATP + L-Serine + tRNA(Ser) <=> AMP + Diphosphate + L-Seryl-tRNA(Ser) (R03662, EC 6.1.1.11). Catalysed by seryl-tRNA synthetase: serS (DK67_1787).
* L-Threonine => L-Threonyl-tRNA(Thr). ATP + L-Threonine + tRNA(Thr) <=> AMP + Diphosphate + L-Threonyl-tRNA(Thr) (R03663, EC 6.1.1.3). Catalysed by threonyl-tRNA synthetase: thrS (DK67_1965).
* L-Tryptophan => L-Tryptophanyl-tRNA(Trp). ATP + L-Tryptophan + tRNA(Trp) <=> AMP + Diphosphate + L-Tryptophanyl-tRNA(Trp) (R03664, EC 6.1.1.2). Catalysed by tryptophanyl-tRNA synthetase: trpS (DK67_55).
* L-Valine => L-Valyl-tRNA(Val). ATP + L-Valine + tRNA(Val) <=> AMP + Diphosphate + L-Valyl-tRNA(Val) (R03665, EC 6.1.1.9). Catalysed by valyl-tRNA synthetase: valS (DK67_1844).
* L-Aspartate => L-Aspartyl-tRNA(Asp). tRNA(Asp) + L-Aspartate + ATP <=> L-Aspartyl-tRNA(Asp) + Diphosphate + AMP (R05577, EC 6.1.1.12). Catalysed by aspartyl-tRNA synthetase: aspS (DK67_1663).
* L-Glutamate => L-Glutamyl-tRNA(Glu). tRNA(Glu) + L-Glutamate + ATP <=> L-Glutamyl-tRNA(Glu) + Diphosphate + AMP (R05578, EC 6.1.1.17). Catalysed by glutamyl-tRNA synthetase: gltX (DK67_1142), gltX (DK67_1911).
* L-Serine => L-Seryl-tRNA(Sec). ATP + L-Serine + tRNA(Sec) <=> AMP + Diphosphate + L-Seryl-tRNA(Sec) (R08218, EC 6.1.1.11). Catalysed by seryl-tRNA synthetase: serS.

Other genes on the map:
* DK67_167: tRNA-Ala [K14218]
* DK67_3063: tRNA-Ala [K14218]
* DK67_372: tRNA-Ala [K14218]
* DK67_490: tRNA-Ala [K14218]
* DK67_689: tRNA-Ala [K14218]
* DK67_1219: tRNA-Arg [K14219]
* DK67_1635: tRNA-Arg [K14219]
* DK67_1860: tRNA-Arg [K14219]
* DK67_328: tRNA-Arg [K14219]
* DK67_2617: tRNA-Asn [K14220]
* DK67_1709: tRNA-Asp [K14221]
* DK67_2334: tRNA-Asp [K14221]
* DK67_2610: tRNA-Cys [K14222]
* DK67_1440: tRNA-Gln [K14223]
* DK67_711: tRNA-Gln [K14223]
* DK67_1019: tRNA-Glu [K14224]
* DK67_1020: tRNA-Glu [K14224]
* DK67_674: tRNA-Glu [K14224]
* DK67_1044: tRNA-Gly [K14225]
* DK67_1862: tRNA-Gly [K14225]
* DK67_2849: tRNA-Gly [K14225]
* DK67_2968: tRNA-Gly [K14225]
* DK67_722: tRNA-His [K14226]
* DK67_3064: tRNA-Ile [K14227]
* DK67_489: tRNA-Ile [K14227]
* DK67_688: tRNA-Ile [K14227]
* DK67_1203: tRNA-Leu [K14228]
* DK67_1800: tRNA-Leu [K14228]
* DK67_1945: tRNA-Leu [K14228]
* DK67_1972: tRNA-Leu [K14228]
* DK67_2999: tRNA-Leu [K14228]
* DK67_410: tRNA-Leu [K14228]
* DK67_2581: tRNA-Lys [K14229]
* DK67_963: tRNA-Lys [K14229]
* DK67_3060: tRNA-Met [K14230]
* DK67_493: tRNA-Met [K14230]
* DK67_692: tRNA-Met [K14230]
* DK67_724: tRNA-Met [K14230]
* DK67_836: tRNA-Met [K14230]
* DK67_1992: tRNA-Phe [K14231]
* DK67_1633: tRNA-Pro [K14232]
* DK67_1688: tRNA-Pro [K14232]
* DK67_6: tRNA-Pro [K14232]
* DK67_1560: tRNA-Ser [K14233]
* DK67_2554: tRNA-Ser [K14233]
* DK67_3017: tRNA-Ser [K14233]
* DK67_500: tRNA-Ser [K14233]
* DK67_1834: tRNA-Thr [K14234]
* DK67_1982: tRNA-Thr [K14234]
* DK67_2788: tRNA-Thr [K14234]
* DK67_1046: tRNA-Trp [K14235]
* DK67_1043: tRNA-Tyr [K14236]
* DK67_1708: tRNA-Val [K14237]
* DK67_1859: tRNA-Val [K14237]
* DK67_2078: tRNA-Val [K14237]
